Path2Models BMID000000142054: Glycerolipid metabolism
Organism: Lactobacillus casei (strain LC2W)
9 reactions and 13 genes.
The model assigns no subsystems; reactions are grouped by the KEGG pathway of their KEGG reaction, so a group may be only a fragment of its pathway. Arrows are two-way because the pipeline did not curate directions.

reaction | equation | compartment | EC | gene rule | PMID
MNXR57071_i: UDPglucose:1,2-diacylglycerol 3-D-glucosyltransferase | H(+) + UDP + 3-D-Glucosyl-1,2-diacylglycerol <-> UDP-D-glucose(2-) + 1,2-diacyl-sn-glycerol | intracellular | 2.4.1.157 | LC2W_0916 | -
MNXR1417_i: ATP:1,2-diacylglycerol 3-phosphotransferase | H(+) + a 1,2-diacylglycerol-3-phosphate + ADP <-> ATP + 1,2-diacyl-sn-glycerol | intracellular | 2.7.1.107 | LC2W_1684 | -
MNXR4097_i: 1,2-diacyl-sn-glycerol 3-phosphate phosphohydrolase | 1,2-diacyl-sn-glycerol + phosphate <-> a 1,2-diacylglycerol-3-phosphate + H2O | intracellular | 3.1.3.4, 3.1.3.81 | LC2W_1684 | -
MNXR7806_i: acyl-CoA:1-acyl-sn-glycerol-3-phosphate 2-O-acyltransferase | a 1,2-diacylglycerol-3-phosphate + CoA <-> 1-acyl-sn-glycerol 3-phosphate + acyl-CoA | intracellular | 2.3.1.51 | LC2W_1759 | -
MNXR6027_i: acyl-CoA:sn-glycerol-3-phosphate 1-O-acyltransferase | CoA + 1-acyl-sn-glycerol 3-phosphate <-> acyl-CoA + sn-glycerol 3-phosphate(2-) | intracellular | 2.3.1.15 | LC2W_1576 or LC2W_1786 | -
MNXR2771_i: ATP:glycerol 3-phosphotransferase | H(+) + sn-glycerol 3-phosphate(2-) + ADP <-> ATP + alditol | intracellular | 2.7.1.30 | LC2W_0729 or LC2W_2820 | -
MNXR2452_i: sn-glycerol-3-phosphate phosphohydrolase | H2O + sn-glycerol 3-phosphate(2-) <-> alditol + phosphate | intracellular | 3.1.3.21 | LC2W_0729 or LC2W_2820 | -
MNXR1537_i: ATP:glycerone phosphotransferase | H(+) + ADP + glycerone phosphate <-> ATP + glycerone | intracellular | 2.7.1.29 | LC2W_0415 or LC2W_0416 or LC2W_0492 or LC2W_0493 | -
MNXR36039_i: Digalactosyl-diacylglycerol galactohydrolase | 3-[alpha-D-galactosyl-(1->6)-beta-D-galactosyl]-1,2-diacyl-sn-glycerol + H2O <-> D-galactopyranose + 1,2-diacyl-3-beta-D-galactosyl-sn-glycerol | intracellular | 3.2.1.22 | LC2W_1196 or LC2W_2218 | -